Oxidative phosphorylation - Mycobacterium tuberculosis variant bovis BCG Mexico
KEGG pathway mbm00190
Organism: Mycobacterium tuberculosis variant bovis BCG Mexico (Prokaryotes > Bacteria > Actinomycetota > Mycobacterium)
Derived from the reference map by orthology, which does not show that the pathway is active here.
Class: Metabolism > Energy metabolism

Reactions:
- Ubiquinone + NADH + H+ => Ubiquinol + NAD+. Ubiquinone + NADH + H+ + 4 H+ <=> Ubiquinol + NAD+ + 4 H+ (R11945, EC 7.1.1.2). Catalysed by NADH-quinone oxidoreductase subunit A: nuoA (BCGMEX_3165); NADH-quinone oxidoreductase subunit B: nuoB (BCGMEX_3166); NADH-quinone oxidoreductase subunit C: nuoC (BCGMEX_3167).

Compounds on the reference map, across all species:
H2O; ATP; NAD+; NADH; Oxygen; ADP; Orthophosphate; Diphosphate; Succinate; FMN; H+; Fumarate; Ubiquinol; Ubiquinone; Cytochrome c; Triphosphate

Modules complete in this genome:
- Fumarate reductase, prokaryotes (M00150)
- NADH:quinone oxidoreductase, prokaryotes (M00144)
- Succinate dehydrogenase, prokaryotes (M00149)
- Cytochrome bc1 complex respiratory unit (M00151)
- Cytochrome c oxidase, prokaryotes (M00155)
- F-type ATPase, prokaryotes and chloroplasts (M00157)
